2'-deoxy-alpha-D-ribose 1-phosphate degradation in an organism or community that the file does not name
Subsystem of GCA_003269275.1 (dienerlab/2026_strain_course), a genome-scale metabolic model of an organism or community that the file does not name. It holds 4 reactions and 3 genes.

1. D-Ribose 1,5-phosphomutase (rxn00778_c0), EC 5.4.2.2
   Ribose 1-phosphate ⇌ ribose-5-phosphate  (cytosol)
   Genes: QLTS01000006_1_95 or QLTS01000013_1_24
   MetaNetX MNXR106810

2. 2-Deoxy-D-ribose 1-phosphate 1,5-phosphomutase (rxn01986_c0), EC 5.4.2.7
   deoxyribose-1-phosphate ⇌ deoxyribose-5-phosphate  (cytosol)
   Genes: QLTS01000006_1_95
   KEGG R02749; MetaNetX MNXR103116

3. 2-deoxy-D-ribose-5-phosphate acetaldehyde-lyase (D-glyceraldehyde-3-phosphate-forming) (rxn00784_c0), EC 4.1.2.4
   deoxyribose-5-phosphate ⇌ Acetaldehyde + Glyceraldehyde3-phosphate  (cytosol)
   Genes: QLTS01000002_1_173
   KEGG R01066; MetaNetX MNXR97787

4. D-Ribose 1,5-phosphomutase (rxn15115_c0), EC 5.4.2.2
   Ribose 1-phosphate ⇌ alpha-D-Ribose 5-phosphate  (cytosol)
   Genes: QLTS01000006_1_95 or QLTS01000013_1_24

Genes: QLTS01000006_1_95, QLTS01000013_1_24, QLTS01000002_1_173